A KEGG organism pathway
Organism: Euwallacea similis (Eukaryotes > Animals > Insects > Coleoptera)
Projected from a reference pathway through KEGG orthologs, so not all of it need apply to this organism.

## Reaction sequence 1
(1) Glycerone phosphate <=> D-Glyceraldehyde 3-phosphate. D-Glyceraldehyde 3-phosphate <=> Glycerone phosphate (R01015, EC 5.3.1.1). Catalysed by triosephosphate isomerase (TIM): Tpi (136408643).
(2) D-Glyceraldehyde 3-phosphate <=> 3-Phospho-D-glyceroyl phosphate. D-Glyceraldehyde 3-phosphate + Orthophosphate + NAD+ <=> 3-Phospho-D-glyceroyl phosphate + NADH + H+ (R01061, EC 1.2.1.12). Catalysed by glyceraldehyde 3-phosphate dehydrogenase (phosphorylating): 136412547, 136414128.
(3) 3-Phospho-D-glyceroyl phosphate <=> 3-Phospho-D-glycerate. ATP + 3-Phospho-D-glycerate <=> ADP + 3-Phospho-D-glyceroyl phosphate (R01512, EC 2.7.2.3). Catalysed by phosphoglycerate kinase: Pgk (136416417).
(4) 3-Phospho-D-glycerate <=> 2-Phospho-D-glycerate. 2-Phospho-D-glycerate <=> 3-Phospho-D-glycerate (R01518, EC 5.4.2.11). Catalysed by 2,3-bisphosphoglycerate-dependent phosphoglycerate mutase: 136409678.
(5) 2-Phospho-D-glycerate <=> Phosphoenolpyruvate. 2-Phospho-D-glycerate <=> Phosphoenolpyruvate + H2O (R00658, EC 4.2.1.11). Catalysed by enolase 1/2/3: 136412674, Eno (136413042).
(6) Phosphoenolpyruvate => Pyruvate. ATP + Pyruvate <=> ADP + Phosphoenolpyruvate (R00200, EC 2.7.1.40). Catalysed by pyruvate kinase: 136409260.

## Reaction sequence 2
(1) D-Fructose 6-phosphate + D-Glyceraldehyde 3-phosphate <=> D-Erythrose 4-phosphate + D-Xylulose 5-phosphate (R01067, EC 2.2.1.1). Catalysed by transketolase: 136412550, 136412738, 136414880, 136416016.
(2) D-Erythrose 4-phosphate + D-Fructose 6-phosphate <=> Sedoheptulose 7-phosphate + D-Glyceraldehyde 3-phosphate. Sedoheptulose 7-phosphate + D-Glyceraldehyde 3-phosphate <=> D-Erythrose 4-phosphate + D-Fructose 6-phosphate (R08575, EC 2.2.1.2). Catalysed by transaldolase: Taldo (136413788).
(3) Sedoheptulose 7-phosphate + D-Glyceraldehyde 3-phosphate <=> D-Ribose 5-phosphate + D-Xylulose 5-phosphate (R01641, EC 2.2.1.1). Catalysed by transketolase: 136412550, 136412738, 136414880, 136416016.
(4) D-Xylulose 5-phosphate <=> D-Ribulose 5-phosphate. D-Ribulose 5-phosphate <=> D-Xylulose 5-phosphate (R01529, EC 5.1.3.1). Catalysed by ribulose-phosphate 3-epimerase: 136412459, Rpe (136418035).
(5) D-Ribulose 5-phosphate <=> D-Ribose 5-phosphate. D-Ribose 5-phosphate <=> D-Ribulose 5-phosphate (R01056, EC 5.3.1.6). Catalysed by ribose 5-phosphate isomerase A: Rpi (136414097).

## Reaction sequence 3
(1) Oxaloacetate + Acetyl-CoA => Citrate. Citrate + CoA <=> Acetyl-CoA + H2O + Oxaloacetate (R00351, EC 2.3.3.1). Catalysed by citrate synthase: 136412439, kdn (136419514).
(2) Citrate => Isocitrate. Citrate <=> cis-Aconitate + H2O (R01325, EC 4.2.1.3). Catalysed by aconitate hydratase: 136416880, 136418416; aconitate hydratase A / 2-methylisocitrate dehydratase: 136412405. Then: Isocitrate <=> cis-Aconitate + H2O (R01900, EC 4.2.1.3). Catalysed by aconitate hydratase: 136416880, 136418416; aconitate hydratase A / 2-methylisocitrate dehydratase: 136412405. Alternatively: Citrate <=> Isocitrate (R01324, EC 4.2.1.3). Catalysed by aconitate hydratase: 136416880, 136418416; aconitate hydratase A / 2-methylisocitrate dehydratase: 136412405.
(3) Isocitrate => 2-Oxoglutarate. Isocitrate + NADP+ <=> Oxalosuccinate + NADPH + H+ (R01899, EC 1.1.1.42). Catalysed by isocitrate dehydrogenase: Idh (136408311), 136412502, 136418461. Then: Oxalosuccinate <=> 2-Oxoglutarate + CO2 (R00268, EC 1.1.1.42). Catalysed by isocitrate dehydrogenase: Idh, 136412502, 136418461. Alternatively: Isocitrate + NADP+ <=> 2-Oxoglutarate + CO2 + NADPH + H+ (R00267, EC 1.1.1.42). Catalysed by isocitrate dehydrogenase: Idh, 136412502, 136418461. Alternatively: Isocitrate + NAD+ <=> 2-Oxoglutarate + CO2 + NADH + H+ (R00709, EC 1.1.1.41). Catalysed by isocitrate dehydrogenase (NAD+): Idh3a (136408093), Idh3g (136409718), Idh3b (136413582), 136414674.

## Reaction sequence 4
(1) 3-Phospho-D-glycerate <=> 3-Phosphonooxypyruvate. 3-Phospho-D-glycerate + NAD+ <=> 3-Phosphonooxypyruvate + NADH + H+ (R01513, EC 1.1.1.95). Catalysed by D-3-phosphoglycerate dehydrogenase / 2-oxoglutarate reductase: 136419567.
(2) 3-Phosphonooxypyruvate <=> O-Phospho-L-serine. O-Phospho-L-serine + 2-Oxoglutarate <=> 3-Phosphonooxypyruvate + L-Glutamate (R04173, EC 2.6.1.52). Catalysed by phosphoserine aminotransferase: 136408628, 136414491.
(3) O-Phospho-L-serine => L-Serine. O-Phospho-L-serine + H2O <=> L-Serine + Orthophosphate (R00582, EC 3.1.3.3). Catalysed by phosphoserine phosphatase: 136413294.

## Reaction sequence 5
(1) L-Glutamate => L-Glutamyl 5-phosphate. ATP + L-Glutamate <=> ADP + L-Glutamyl 5-phosphate (R00239, EC 2.7.2.11). Catalysed by delta-1-pyrroline-5-carboxylate synthetase: P5CS (136408452).
(2) L-Glutamyl 5-phosphate => L-Glutamate 5-semialdehyde. L-Glutamate 5-semialdehyde + Orthophosphate + NADP+ <=> L-Glutamyl 5-phosphate + NADPH + H+ (R03313, EC 1.2.1.41). Catalysed by delta-1-pyrroline-5-carboxylate synthetase: P5CS.
(3) L-Glutamate 5-semialdehyde => (S)-1-Pyrroline-5-carboxylate. L-Glutamate 5-semialdehyde <=> (S)-1-Pyrroline-5-carboxylate + H2O (R03314). Non-enzymatic.
(4) (S)-1-Pyrroline-5-carboxylate => L-Proline. L-Proline + NADP+ <=> (S)-1-Pyrroline-5-carboxylate + NADPH + H+ (R01251, EC 1.5.1.2). Catalysed by pyrroline-5-carboxylate reductase: P5cr-2 (136411858), P5cr (136417383), 136417543.

## Reaction sequence 6
(1) L-Serine + L-Homocysteine => L-Cystathionine. L-Serine + L-Homocysteine <=> L-Cystathionine + H2O (R01290, EC 4.2.1.22). Catalysed by cystathionine beta-synthase: Cbs (136408048), 136408314, 136419198.
(2) L-Cystathionine => L-Cysteine. L-Cystathionine + H2O <=> L-Cysteine + Ammonia + 2-Oxobutanoate (R01001, EC 4.4.1.1). Catalysed by cystathionine gamma-lyase: Cth (136416711).

## Reaction sequence 7 (genes listed for only part of it)
(1) Ammonia => Carbamoyl phosphate. Reaction R00149. No gene is listed for this step.
(2) Carbamoyl phosphate + L-Ornithine => L-Citrulline. Reaction R01398. No gene is listed for this step.
(3) L-Citrulline + L-Aspartate => N-(L-Arginino)succinate. ATP + L-Citrulline + L-Aspartate <=> AMP + Diphosphate + N-(L-Arginino)succinate (R01954, EC 6.3.4.5). Catalysed by argininosuccinate synthase: Ass (136410387).
(4) N-(L-Arginino)succinate => L-Arginine + Fumarate. N-(L-Arginino)succinate <=> Fumarate + L-Arginine (R01086, EC 4.3.2.1). Catalysed by argininosuccinate lyase: Argl (136409994).
(5) L-Arginine => L-Ornithine + Urea. L-Arginine + H2O <=> L-Ornithine + Urea (R00551, EC 3.5.3.1). Catalysed by arginase: arg (136410207).

## Further reactions
- 3-Methyl-2-oxobutanoic acid <=> L-Valine. L-Valine + 2-Oxoglutarate <=> 3-Methyl-2-oxobutanoic acid + L-Glutamate (R01214, EC 2.6.1.42). Catalysed by branched-chain amino acid aminotransferase: Bcat (136412224).
- (S)-3-Methyl-2-oxopentanoic acid <=> L-Isoleucine. L-Isoleucine + 2-Oxoglutarate <=> (S)-3-Methyl-2-oxopentanoic acid + L-Glutamate (R02199, EC 2.6.1.42). Catalysed by branched-chain amino acid aminotransferase: Bcat.
- L-Aspartate => 4-Phospho-L-aspartate. ATP + L-Aspartate <=> ADP + 4-Phospho-L-aspartate (R00480, EC 2.7.2.4). Catalysed by aspartate kinase: 136412426.
- 4-Phospho-L-aspartate => L-Aspartate 4-semialdehyde. L-Aspartate 4-semialdehyde + Orthophosphate + NADP+ <=> 4-Phospho-L-aspartate + NADPH + H+ (R02291, EC 1.2.1.11). Catalysed by aspartate-semialdehyde dehydrogenase: 136412425.
- L-Threonine => 2-Oxobutanoate. L-Threonine <=> 2-Oxobutanoate + Ammonia (R00996, EC 4.3.1.19). Catalysed by threonine dehydratase: Srr (136414716).
- L-Methionine => S-Adenosyl-L-methionine. Orthophosphate + Diphosphate + S-Adenosyl-L-methionine <=> ATP + L-Methionine + H2O (R00177, EC 2.5.1.6). Catalysed by S-adenosylmethionine synthetase: 136412402, Sam-S (136420085).
- N-Acetylornithine => L-Ornithine. N-Acetylornithine + H2O <=> Acetate + L-Ornithine (R00669, EC 3.5.1.14). Catalysed by aminoacylase: 136410123.
- D-Fructose 6-phosphate <=> D-Fructose 1,6-bisphosphate. ATP + D-Fructose 6-phosphate <=> ADP + D-Fructose 1,6-bisphosphate (R00756, EC 2.7.1.11). Catalysed by 6-phosphofructokinase 1: Pfk (136414326).
- D-Fructose 1,6-bisphosphate <=> D-Glyceraldehyde 3-phosphate. D-Fructose 1,6-bisphosphate <=> Glycerone phosphate + D-Glyceraldehyde 3-phosphate (R01068, EC 4.1.2.13). Catalysed by fructose-bisphosphate aldolase, class I: Ald1 (136415036).
- Phenylpyruvate => L-Phenylalanine. L-Phenylalanine + 2-Oxoglutarate <=> Phenylpyruvate + L-Glutamate (R00694, EC 2.6.1.1). Catalysed by aspartate aminotransferase: 136412447; aspartate aminotransferase, cytoplasmic: Got1 (136414938); aspartate aminotransferase, mitochondrial: Got2 (136414092).
- 3-(4-Hydroxyphenyl)pyruvate => L-Tyrosine. L-Tyrosine + 2-Oxoglutarate <=> 3-(4-Hydroxyphenyl)pyruvate + L-Glutamate (R00734, EC 2.6.1.1). Catalysed by aspartate aminotransferase: 136412447; aspartate aminotransferase, cytoplasmic: Got1; aspartate aminotransferase, mitochondrial: Got2.
- D-Ribose 5-phosphate => 5-Phospho-alpha-D-ribose 1-diphosphate. ATP + D-Ribose 5-phosphate <=> AMP + 5-Phospho-alpha-D-ribose 1-diphosphate (R01049, EC 2.7.6.1). Catalysed by ribose-phosphate pyrophosphokinase: Prps (136411341), 136412392.
- Pyruvate => Oxaloacetate. ATP + Pyruvate + HCO3- <=> ADP + Orthophosphate + Oxaloacetate (R00344, EC 6.4.1.1). Catalysed by pyruvate carboxylase: PCB (136412887).
- L-Aspartate <=> Oxaloacetate. L-Aspartate + 2-Oxoglutarate <=> Oxaloacetate + L-Glutamate (R00355, EC 2.6.1.1). Catalysed by aspartate aminotransferase: 136412447; aspartate aminotransferase, cytoplasmic: Got1; aspartate aminotransferase, mitochondrial: Got2.
- L-Aspartate => L-Asparagine. ATP + L-Aspartate + L-Glutamine + H2O <=> AMP + Diphosphate + L-Asparagine + L-Glutamate (R00578, EC 6.3.5.4). Catalysed by asparagine synthase (glutamine-hydrolysing): AsnS (136412131).
- L-Glutamate => L-Glutamine. ATP + L-Glutamate + Ammonia <=> ADP + Orthophosphate + L-Glutamine (R00253, EC 6.3.1.2). Catalysed by glutamine synthetase: Gs2 (136415679).
- L-Threonine <=> Glycine. L-Threonine <=> Glycine + Acetaldehyde (R00751, EC 4.1.2.48). Catalysed by threonine aldolase: 136412387, 136416836.
- Glycine <=> L-Serine. 5,10-Methylenetetrahydrofolate + Glycine + H2O <=> Tetrahydrofolate + L-Serine (R00945, EC 2.1.2.1). Catalysed by glycine hydroxymethyltransferase: Shmt (136409744).
- L-Serine => Pyruvate. L-Serine <=> Pyruvate + Ammonia (R00220, EC 4.3.1.19). Catalysed by threonine dehydratase: Srr.
- 2-Oxoglutarate <=> L-Glutamate. L-Alanine + 2-Oxoglutarate <=> Pyruvate + L-Glutamate (R00258, EC 2.6.1.2). Catalysed by alanine transaminase: 136411917.
- (S)-1-Pyrroline-5-carboxylate => L-Proline. L-Proline + NAD+ <=> (S)-1-Pyrroline-5-carboxylate + NADH + H+ (R01248, EC 1.5.1.2). Catalysed by pyrroline-5-carboxylate reductase: P5cr-2, P5cr, 136417543.
- L-Phenylalanine => L-Tyrosine. Tetrahydrobiopterin + L-Phenylalanine + Oxygen <=> Dihydrobiopterin + L-Tyrosine + H2O (R01795, EC 1.14.16.1). Catalysed by phenylalanine-4-hydroxylase: Hn (136412084).
- L-Leucine <=> 4-Methyl-2-oxopentanoate. L-Leucine + 2-Oxoglutarate <=> 4-Methyl-2-oxopentanoate + L-Glutamate (R01090, EC 2.6.1.42). Catalysed by branched-chain amino acid aminotransferase: Bcat.

## Other genes on the map
- 136414124: uncharacterized protein [K00264; EC 1.4.1.14]

Name of this pathway: Biosynthesis of amino acids - Euwallacea similis
KEGG pathway esim01230
Class: Pathway map

This map presents a modular architecture of the biosynthesis pathways of twenty amino acids, which may be viewed as consisting of the core part and its extensions. The core part is the KEGG module for conversion of three-carbon compounds from glyceraldehyde-3P to pyruvate, together with the pathways around serine and glycine. This KEGG module is the most conserved one in the KEGG MODULE database and is found in almost all the completely sequenced genomes. The extensions are the pathways containing the reaction modules RM001, RM033, RM032, and RM002 for biosynthesis of branched-chain amino acids (left) and basic amino acids (bottom), and the pathways for biosynthesis of histidine and aromatic amino acids (top right). It is interesting to note that the so-called essential amino acids that cannot be synthesized in human and other organisms generally appear in these extensions. Furthermore, the bottom extension of basic amino acids appears to be most divergent containing multiple pathways for lysine biosynthesis and multiple gene sets for arginine biosynthesis.

## Modules complete in this genome
- Serine biosynthesis, glycerate-3P => serine (M00020)
- Cysteine biosynthesis, homocysteine + serine => cysteine (M00338)
- Citrate cycle, first carbon oxidation, oxaloacetate => 2-oxoglutarate (M00010)
- Glycolysis, core module involving three-carbon compounds (M00002)
- PRPP biosynthesis, ribose-5P => PRPP (M00005)
- Pentose phosphate pathway, non-oxidative phase, fructose-6P => ribose-5P (M00007)
- Proline biosynthesis, glutamate => proline (M00015)
